Pseudomonas putida GB-1 SEED model (ModelSEED/ProjectNotebooks): Pentose phosphate pathway
Organism: Pseudomonas putida
5 reactions and 6 genes.

1. Sedoheptulose-7-phosphate:D-glyceraldehyde-3-phosphate (rxn01200), EC 2.2.1.1
   Glyceraldehyde3-phosphate + Sedoheptulose7-phosphate <=> ribose-5-phosphate + D-Xylulose5-phosphate  (cytosol)
   Genes: peg.4982

2. D-Fructose 6-phosphate:D-glyceraldehyde-3-phosphate glycolaldehyde (rxn00785), EC 2.2.1.1
   D-fructose-6-phosphate + Glyceraldehyde3-phosphate <=> D-Xylulose5-phosphate + D-Erythrose4-phosphate  (cytosol)
   Genes: peg.4982

3. D-Ribulose-5-phosphate 3-epimerase (rxn01116), EC 5.1.3.1
   D-Ribulose5-phosphate <=> D-Xylulose5-phosphate  (cytosol)
   Genes: peg.441

4. Sedoheptulose-7-phosphate:D-glyceraldehyde-3-phosphate (rxn01333), EC 2.2.1.2
   Glyceraldehyde3-phosphate + Sedoheptulose7-phosphate <=> D-fructose-6-phosphate + D-Erythrose4-phosphate  (cytosol)
   Genes: peg.1696

5. beta-D-Glucose-6-phosphate:NADP+ 1-oxoreductase (rxn01975), EC 1.1.1.49
   NADP + beta-D-Glucose 6-phosphate <=> NADPH + H+ + 6-phospho-D-glucono-1-5-lactone  (cytosol)
   Genes: (peg.1014) or (peg.3621) or (peg.5365)

Genes: peg.4982, peg.1696, peg.441, peg.1014, peg.3621, peg.5365